filtered-Reactions.tbl (DriesClose/Validation-PaRMMoSaHN): L-phenylalanine biosynthesis I
Organism: an organism or community that the file does not name
6 reactions and 4 genes.

1. L-Tryptophan:2-oxoglutarate aminotransferase, EC 2.6.1.1, 2.6.1.57, 2.6.1.27
   2-Oxoglutarate + L-Tryptophan <-> L-Glutamate + Indolepyruvate  (cytosol)
   Genes: KDHFCO_00365 or KDHFCO_00920 or KDHFCO_10455

2. L-Phenylalanine:2-oxoglutarate aminotransferase, EC 2.6.1.1, 2.6.1.57, 2.6.1.27
   2-Oxoglutarate + L-Phenylalanine <-> L-Glutamate + Phenylpyruvate  (cytosol)
   Genes: KDHFCO_00365 or KDHFCO_00920 or KDHFCO_10455

3. 5-Hydroxy-L-tryptophan:2-oxoglutarate aminotransferase, EC 2.6.1.1, 2.6.1.57, 2.6.1.27
   2-Oxoglutarate + 5-Hydroxy-L-tryptophan <-> L-Glutamate + 5-Hydroxyindolepyruvate  (cytosol)
   Genes: KDHFCO_00365 or KDHFCO_00920 or KDHFCO_10455

4. L-arogenate hydro-lyase (decarboxylating; L-phenylalanine-forming), EC 4.2.1.51
   H+ + Pretyrosine -> H2O + CO2 + L-Phenylalanine  (cytosol)
   Genes: KDHFCO_09950

5. Chorismate pyruvatemutase, EC 5.4.99.5
   Chorismate -> Prephenate  (cytosol)
   Genes: KDHFCO_09950

6. prephenate hydro-lyase (decarboxylating; phenylpyruvate-forming), EC 4.2.1.51
   H+ + Prephenate -> H2O + CO2 + Phenylpyruvate  (cytosol)
   Genes: KDHFCO_09950